One subsystem of Sphingomonas_sp_MAG_01_testmultiplegenomes (TheMEMOLab/SalmonMicrobialGenomeAtlas_SMGA), a genome-scale metabolic model of an organism or community that the file does not name: 17 reactions and 22 genes.

1. 1,4-beta-D-Glucan glucohydrolase, EC 3.2.1.21, 3.2.1.74
   cellobiose + H2O -> 2 D-glucose  (cytosol)
   Genes: Sphingomonas_sp._MAG_01__testmultiplegenomes.RAST.CDS.828 or Sphingomonas_sp._MAG_01__testmultiplegenomes.RAST.CDS.2288 or Sphingomonas_sp._MAG_01__testmultiplegenomes.RAST.CDS.2287 or Sphingomonas_sp._MAG_01__testmultiplegenomes.RAST.CDS.1784 or Sphingomonas_sp._MAG_01__testmultiplegenomes.RAST.CDS.2504 or Sphingomonas_sp._MAG_01__testmultiplegenomes.RAST.CDS.2679 or Sphingomonas_sp._MAG_01__testmultiplegenomes.RAST.CDS.2614 or Sphingomonas_sp._MAG_01__testmultiplegenomes.RAST.CDS.3308 or Sphingomonas_sp._MAG_01__testmultiplegenomes.RAST.CDS.2584 or Sphingomonas_sp._MAG_01__testmultiplegenomes.RAST.CDS.1368

2. Maltose phosphorylase
   Maltose + phosphate <-> beta D-Glucose 1-phosphate + D-glucose  (cytosol)
   Genes: Sphingomonas_sp._MAG_01__testmultiplegenomes.RAST.CDS.3900

3. alpha,alpha-trehalose-phosphate synthase (UDP-forming), EC 2.4.1.15
   D-Glucose 6-phosphate + UDPglucose -> H+ + alpha,alpha-Trehalose 6-phosphate + UDP  (cytosol)
   Genes: Sphingomonas_sp._MAG_01__testmultiplegenomes.RAST.CDS.3008

4. trehalose-phosphatase, EC 3.1.3.12
   H2O + alpha,alpha-Trehalose 6-phosphate -> phosphate + Trehalose  (cytosol)
   Genes: Sphingomonas_sp._MAG_01__testmultiplegenomes.RAST.CDS.3010

5. Alpha, Alpha-Trehalase, EC 3.2.1.28
   H2O + Trehalose -> 2 D-glucose  (cytosol)
   Genes: Sphingomonas_sp._MAG_01__testmultiplegenomes.RAST.CDS.1290

6. Amylomaltase (maltotriose), EC 2.4.1.25
   Maltose + maltotriose -> D-glucose + Maltotetraose  (cytosol)
   Genes: Sphingomonas_sp._MAG_01__testmultiplegenomes.RAST.CDS.3523

7. Amylomaltase (maltotetraose), EC 2.4.1.25
   Maltose + Maltotetraose -> D-glucose + maltopentaose  (cytosol)
   Genes: Sphingomonas_sp._MAG_01__testmultiplegenomes.RAST.CDS.3523

8. Amylomaltase (maltopentaose), EC 2.4.1.25
   Maltose + maltopentaose -> D-glucose + Maltohexaose  (cytosol)
   Genes: Sphingomonas_sp._MAG_01__testmultiplegenomes.RAST.CDS.3523

9. Amylomaltase (maltohexaose), EC 2.4.1.25
   Maltose + Maltohexaose -> D-glucose + maltoheptaose  (cytosol)
   Genes: Sphingomonas_sp._MAG_01__testmultiplegenomes.RAST.CDS.3523

10. Maltodextrin glucosidase (maltohexaose), EC 3.2.1.20
   H2O + Maltohexaose -> D-glucose + maltopentaose  (cytosol)
   Genes: Sphingomonas_sp._MAG_01__testmultiplegenomes.RAST.CDS.2870 or Sphingomonas_sp._MAG_01__testmultiplegenomes.RAST.CDS.2869 or Sphingomonas_sp._MAG_01__testmultiplegenomes.RAST.CDS.485 or Sphingomonas_sp._MAG_01__testmultiplegenomes.RAST.CDS.366

11. Maltodextrin glucosidase (maltopentaose), EC 3.2.1.20, 3.2.1.74
   H2O + maltopentaose -> D-glucose + Maltotetraose  (cytosol)
   Genes: Sphingomonas_sp._MAG_01__testmultiplegenomes.RAST.CDS.2870 or Sphingomonas_sp._MAG_01__testmultiplegenomes.RAST.CDS.2869 or Sphingomonas_sp._MAG_01__testmultiplegenomes.RAST.CDS.485 or Sphingomonas_sp._MAG_01__testmultiplegenomes.RAST.CDS.366

12. Maltodextrin phosphorylase (maltopentaose), EC 2.4.1.1
   maltopentaose + phosphate <-> D-Glucose 1-phosphate + Maltotetraose  (cytosol)
   Genes: Sphingomonas_sp._MAG_01__testmultiplegenomes.RAST.CDS.3900

13. Maltodextrin phosphorylase (maltohexaose), EC 2.4.1.1
   Maltohexaose + phosphate <-> D-Glucose 1-phosphate + maltopentaose  (cytosol)
   Genes: Sphingomonas_sp._MAG_01__testmultiplegenomes.RAST.CDS.3900

14. maltodextrin phosphorylase
   Maltotetraose + phosphate -> D-Glucose 1-phosphate + maltotriose  (cytosol)
   Genes: Sphingomonas_sp._MAG_01__testmultiplegenomes.RAST.CDS.3900

15. Maltodextrin Glucosidase (Maltotriose), EC 3.2.1.20
   H2O + maltotriose -> D-glucose + Maltose  (cytosol)
   Genes: Sphingomonas_sp._MAG_01__testmultiplegenomes.RAST.CDS.2869 or Sphingomonas_sp._MAG_01__testmultiplegenomes.RAST.CDS.485 or Sphingomonas_sp._MAG_01__testmultiplegenomes.RAST.CDS.2870 or Sphingomonas_sp._MAG_01__testmultiplegenomes.RAST.CDS.366

16. Alpha-Glucosidase, EC 3.2.1.20
   H2O + Maltose -> 2 D-glucose  (cytosol)
   Genes: (Sphingomonas_sp._MAG_01__testmultiplegenomes.RAST.CDS.2870 or Sphingomonas_sp._MAG_01__testmultiplegenomes.RAST.CDS.2869 or Sphingomonas_sp._MAG_01__testmultiplegenomes.RAST.CDS.485 or Sphingomonas_sp._MAG_01__testmultiplegenomes.RAST.CDS.366) or (Sphingomonas_sp._MAG_01__testmultiplegenomes.RAST.CDS.2868 or Sphingomonas_sp._MAG_01__testmultiplegenomes.RAST.CDS.2177)

17. maltose O-acetyltransferase, EC 2.3.1.79
   Acetyl-CoA + Maltose <-> Acetyl-maltose + CoA  (cytosol)
   Genes: Sphingomonas_sp._MAG_01__testmultiplegenomes.RAST.CDS.3293

Subsystem: Starch and sucrose metabolism